Synthesis and degradation of ketone bodies in Methylibium petroleiphilum PM1
Subsystem of KBase model GCF_000015725.1, a genome-scale metabolic model of Methylibium petroleiphilum PM1. It holds 3 reactions and 4 genes.
The model file names no subsystems; reactions are grouped by the subsystem or pathway that their identifiers have in BiGG, VMH, KEGG or MetaCyc, so a group may be only a fragment of its pathway.

- NAD + (R)-3-Hydroxybutanoate <-> NADH + H+ + Acetoacetate in the cytosol. (R)-3-Hydroxybutanoate:NAD+ oxidoreductase (EC 1.1.1.30), encoded by MPE_RS07950. KEGG R01361.
- Succinyl-CoA + Acetoacetate <-> Succinate + Acetoacetyl-CoA in the cytosol. succinyl-CoA:acetoacetate CoA-transferase (EC 2.8.3.5), encoded by MPE_RS07350 or MPE_RS07345. KEGG R00410.
- HMG-CoA <-> Acetyl-CoA + Acetoacetate in the cytosol. (S)-3-hydroxy-3-methylglutaryl-CoA acetoacetate-lyase (acetyl-CoA-forming) (EC 4.1.3.4), encoded by MPE_RS16930. KEGG R01360.